# Metabolic pathways - Campylobacter jejuni subsp. jejuni 00-2538 (part 2 of 5)
KEGG pathway cjeu01100
Organism: Campylobacter jejuni subsp. jejuni 00-2538 (Prokaryotes > Bacteria > Campylobacterota > Campylobacter)
Derived from the reference map by orthology, which does not show that the pathway is active here.

UDP-MurNAc biosynthesis, Fru-6P => UDP-MurNAc (module M00995, complete in this genome):
4. N-Acetyl-alpha-D-glucosamine 1-phosphate <=> UDP-N-acetyl-alpha-D-glucosamine. UTP + N-Acetyl-alpha-D-glucosamine 1-phosphate <=> Diphosphate + UDP-N-acetyl-alpha-D-glucosamine (R00416, EC 2.7.7.23). Catalysed by bifunctional UDP-N-acetylglucosamine pyrophosphorylase / glucosamine-1-phosphate N-acetyltransferase: glmU.
5. UDP-N-acetyl-alpha-D-glucosamine <=> UDP-N-acetyl-3-(1-carboxyvinyl)-D-glucosamine. Phosphoenolpyruvate + UDP-N-acetyl-alpha-D-glucosamine <=> UDP-N-acetyl-3-(1-carboxyvinyl)-D-glucosamine + Orthophosphate (R00660, EC 2.5.1.7). Catalysed by UDP-N-acetylglucosamine 1-carboxyvinyltransferase: N565_00877.
6. UDP-N-acetyl-3-(1-carboxyvinyl)-D-glucosamine <=> UDP-N-acetylmuramate. UDP-N-acetylmuramate + NAD+ <=> UDP-N-acetyl-3-(1-carboxyvinyl)-D-glucosamine + NADH + H+ (R03191, EC 1.3.1.98). Catalysed by UDP-N-acetylmuramate dehydrogenase: murB (N565_01704). Alternatively: UDP-N-acetylmuramate + NADP+ <=> UDP-N-acetyl-3-(1-carboxyvinyl)-D-glucosamine + NADPH + H+ (R03192, EC 1.3.1.98). Catalysed by UDP-N-acetylmuramate dehydrogenase: murB.

Tryptophan biosynthesis, chorismate => tryptophan (module M00023, complete in this genome):
1. Chorismate <=> Anthranilate. Chorismate + Ammonia <=> Anthranilate + Pyruvate + H2O (R00985, EC 4.1.3.27). Catalysed by anthranilate synthase component I: N565_00379; anthranilate synthase/phosphoribosyltransferase: N565_00380. Alternatively: Chorismate + L-Glutamine <=> Anthranilate + Pyruvate + L-Glutamate (R00986, EC 4.1.3.27). Catalysed by anthranilate synthase component I: N565_00379; anthranilate synthase/phosphoribosyltransferase: N565_00380.
2. Anthranilate <=> N-(5-Phospho-D-ribosyl)anthranilate. N-(5-Phospho-D-ribosyl)anthranilate + Diphosphate <=> Anthranilate + 5-Phospho-alpha-D-ribose 1-diphosphate (R01073, EC 2.4.2.18). Catalysed by anthranilate synthase/phosphoribosyltransferase: N565_00380.
3. N-(5-Phospho-D-ribosyl)anthranilate <=> 1-(2-Carboxyphenylamino)-1-deoxy-D-ribulose 5-phosphate (R03509, EC 5.3.1.24). Catalysed by phosphoribosylanthranilate isomerase: N565_00381.
4. 1-(2-Carboxyphenylamino)-1-deoxy-D-ribulose 5-phosphate <=> Indoleglycerol phosphate. 1-(2-Carboxyphenylamino)-1-deoxy-D-ribulose 5-phosphate <=> Indoleglycerol phosphate + CO2 + H2O (R03508, EC 4.1.1.48). Catalysed by indole-3-glycerol phosphate synthase: N565_00533.
5. Indoleglycerol phosphate <=> L-Tryptophan. L-Serine + Indoleglycerol phosphate <=> L-Tryptophan + D-Glyceraldehyde 3-phosphate + H2O (R02722, EC 4.2.1.20). Catalysed by tryptophan synthase alpha chain: N565_00383; tryptophan synthase beta chain: N565_00382.

Threonine biosynthesis, aspartate => homoserine => threonine (module M00018, complete in this genome):
1. L-Aspartate <=> 4-Phospho-L-aspartate. Reaction R00480 (N565_00616), as in step 1 of module M00016.
2. 4-Phospho-L-aspartate <=> L-Aspartate 4-semialdehyde. Reaction R02291 (N565_01036), as in step 2 of module M00016.
3. L-Aspartate 4-semialdehyde <=> L-Homoserine. L-Homoserine + NAD+ <=> L-Aspartate 4-semialdehyde + NADH + H+ (R01773, EC 1.1.1.3). Catalysed by homoserine dehydrogenase: N565_00139. Alternatively: L-Homoserine + NADP+ <=> L-Aspartate 4-semialdehyde + NADPH + H+ (R01775, EC 1.1.1.3). Catalysed by homoserine dehydrogenase: N565_00139.
4. L-Homoserine <=> O-Phospho-L-homoserine. ATP + L-Homoserine <=> ADP + O-Phospho-L-homoserine (R01771, EC 2.7.1.39). Catalysed by homoserine kinase: N565_00126.
5. O-Phospho-L-homoserine <=> L-Threonine. O-Phospho-L-homoserine + H2O <=> L-Threonine + Orthophosphate (R01466, EC 4.2.3.1). Catalysed by threonine synthase: N565_00835.

CMP-Pse5Ac7Ac biosynthesis, UDP-GlcNAc => CMP-Pse5Ac7Ac (module M01007, complete in this genome):
1. UDP-N-acetyl-alpha-D-glucosamine <=> UDP-2-acetamido-2,6-dideoxy-beta-L-arabino-hexos-4-ulose. UDP-N-acetyl-alpha-D-glucosamine <=> UDP-2-acetamido-2,6-dideoxy-beta-L-arabino-hexos-4-ulose + H2O (R09697, EC 4.2.1.115). Catalysed by UDP-N-acetylglucosamine 4,6-dehydratase: N565_01348.
2. UDP-2-acetamido-2,6-dideoxy-beta-L-arabino-hexos-4-ulose <=> UDP-4-amino-4,6-dideoxy-N-acetyl-beta-L-altrosamine. UDP-4-amino-4,6-dideoxy-N-acetyl-beta-L-altrosamine + 2-Oxoglutarate <=> UDP-2-acetamido-2,6-dideoxy-beta-L-arabino-hexos-4-ulose + L-Glutamate (R09825, EC 2.6.1.92). Catalysed by UDP-4-amino-4,6-dideoxy-L-N-acetyl-beta-L-altrosamine transaminase: N565_01349.
3. UDP-4-amino-4,6-dideoxy-N-acetyl-beta-L-altrosamine <=> UDP-2,4-bis(acetamido)-2,4,6-trideoxy-beta-L-altropyranose. UDP-4-amino-4,6-dideoxy-N-acetyl-beta-L-altrosamine + Acetyl-CoA <=> UDP-2,4-bis(acetamido)-2,4,6-trideoxy-beta-L-altropyranose + CoA (R09842, EC 2.3.1.202). Catalysed by UDP-4-amino-4,6-dideoxy-N-acetyl-beta-L-altrosamine N-acetyltransferase: N565_01370.
4. UDP-2,4-bis(acetamido)-2,4,6-trideoxy-beta-L-altropyranose <=> 2,4-Bis(acetamido)-2,4,6-trideoxy-beta-L-altropyranose. UDP-2,4-bis(acetamido)-2,4,6-trideoxy-beta-L-altropyranose + H2O <=> 2,4-Bis(acetamido)-2,4,6-trideoxy-beta-L-altropyranose + UDP (R09834, EC 3.6.1.57). Catalysed by UDP-2,4-diacetamido-2,4,6-trideoxy-beta-L-altropyranose hydrolase: N565_01369.
5. 2,4-Bis(acetamido)-2,4,6-trideoxy-beta-L-altropyranose <=> Pseudaminic acid. 2,4-Bis(acetamido)-2,4,6-trideoxy-beta-L-altropyranose + Phosphoenolpyruvate + H2O <=> Pseudaminic acid + Orthophosphate (R09841, EC 2.5.1.97). Catalysed by pseudaminic acid synthase: N565_01374.
6. Pseudaminic acid <=> CMP-pseudaminic acid. Pseudaminic acid + CTP <=> CMP-pseudaminic acid + Diphosphate (R09843, EC 2.7.7.81). Catalysed by pseudaminic acid cytidylyltransferase: N565_01368.

Guanine ribonucleotide biosynthesis, IMP => GDP,GTP (module M00050, complete in this genome):
1. IMP <=> Xanthosine 5'-phosphate. IMP + NAD+ + H2O <=> Xanthosine 5'-phosphate + NADH + H+ (R01130, EC 1.1.1.205). Catalysed by IMP dehydrogenase: N565_01071.
2. Xanthosine 5'-phosphate <=> GMP. ATP + Xanthosine 5'-phosphate + Ammonia <=> AMP + Diphosphate + GMP (R01230, EC 6.3.5.2). Catalysed by GMP synthase (glutamine-hydrolysing): guaA (N565_01253). Alternatively: ATP + Xanthosine 5'-phosphate + L-Glutamine + H2O <=> AMP + Diphosphate + GMP + L-Glutamate (R01231, EC 6.3.5.2). Catalysed by GMP synthase (glutamine-hydrolysing): guaA.
3. GMP <=> GDP. ATP + GMP <=> ADP + GDP (R00332, EC 2.7.4.8). Catalysed by guanylate kinase: N565_01183.
4. GDP <=> GTP. ATP + GDP <=> ADP + GTP (R00330, EC 2.7.4.6). Catalysed by nucleoside-diphosphate kinase: N565_00367.

Pyrimidine ribonucleotide biosynthesis, UMP => UDP/UTP,CDP/CTP (module M00052, complete in this genome):
1. UMP <=> UDP. ATP + UMP <=> ADP + UDP (R00158, EC 2.7.4.22). Catalysed by uridylate kinase: N565_01279.
2. UDP <=> UTP. ATP + UDP <=> ADP + UTP (R00156, EC 2.7.4.6). Catalysed by nucleoside-diphosphate kinase: N565_00367.
3. UTP <=> CTP. ATP + UTP + Ammonia <=> ADP + Orthophosphate + CTP (R00571, EC 6.3.4.2). Catalysed by CTP synthase: N565_00026. Alternatively: ATP + UTP + L-Glutamine + H2O <=> ADP + Orthophosphate + CTP + L-Glutamate (R00573, EC 6.3.4.2). Catalysed by CTP synthase: N565_00026.
4. CTP <=> CDP. ATP + CDP <=> ADP + CTP (R00570, EC 2.7.4.6). Catalysed by nucleoside-diphosphate kinase: N565_00367.

ADP-LDmanHep biosynthesis, sedoheptulose-7P => ADP-LDmanHep (module M00064, complete in this genome):
1. Sedoheptulose 7-phosphate <=> D-glycero-beta-D-manno-Heptose 7-phosphate (R05645, EC 5.3.1.28). Catalysed by D-sedoheptulose 7-phosphate isomerase: N565_01157, N565_01461.
2. D-glycero-beta-D-manno-Heptose 7-phosphate <=> D-glycero-beta-D-manno-Heptose 1,7-bisphosphate. ATP + D-glycero-beta-D-manno-Heptose 7-phosphate <=> ADP + D-glycero-beta-D-manno-Heptose 1,7-bisphosphate (R05646, EC 2.7.1.167). Catalysed by D-beta-D-heptose 7-phosphate kinase / D-beta-D-heptose 1-phosphate adenosyltransferase: N565_01158.
3. D-glycero-beta-D-manno-Heptose 1,7-bisphosphate <=> D-glycero-beta-D-manno-Heptose 1-phosphate. D-glycero-beta-D-manno-Heptose 1,7-bisphosphate + H2O <=> D-glycero-beta-D-manno-Heptose 1-phosphate + Orthophosphate (R05647, EC 3.1.3.82). Catalysed by D-glycero-D-manno-heptose 1,7-bisphosphate phosphatase: N565_01160.
4. D-glycero-beta-D-manno-Heptose 1-phosphate <=> ADP-D-glycero-beta-D-manno-heptose. ATP + D-glycero-beta-D-manno-Heptose 1-phosphate <=> Diphosphate + ADP-D-glycero-beta-D-manno-heptose (R05644, EC 2.7.7.70). Catalysed by D-beta-D-heptose 7-phosphate kinase / D-beta-D-heptose 1-phosphate adenosyltransferase: N565_01158.
5. ADP-D-glycero-beta-D-manno-heptose <=> ADP-L-glycero-beta-D-manno-heptose (R05176, EC 5.1.3.20). Catalysed by ADP-L-glycero-D-manno-heptose 6-epimerase: N565_01159.

Pentose phosphate pathway, non-oxidative phase, fructose-6P => ribose-5P (module M00007, complete in this genome):
1. D-Fructose 6-phosphate + D-Glyceraldehyde 3-phosphate <=> D-Erythrose 4-phosphate + D-Xylulose 5-phosphate (R01067, EC 2.2.1.1). Catalysed by transketolase: N565_01670.
2. D-Erythrose 4-phosphate + D-Fructose 6-phosphate <=> Sedoheptulose 7-phosphate + D-Glyceraldehyde 3-phosphate. Sedoheptulose 7-phosphate + D-Glyceraldehyde 3-phosphate <=> D-Erythrose 4-phosphate + D-Fructose 6-phosphate (R08575, EC 2.2.1.2). Catalysed by transaldolase: N565_00261.
3. Sedoheptulose 7-phosphate + D-Glyceraldehyde 3-phosphate <=> D-Ribose 5-phosphate + D-Xylulose 5-phosphate (R01641, EC 2.2.1.1). Catalysed by transketolase: N565_01670.
4. D-Xylulose 5-phosphate <=> D-Ribulose 5-phosphate. D-Ribulose 5-phosphate <=> D-Xylulose 5-phosphate (R01529, EC 5.1.3.1). Catalysed by ribulose-phosphate 3-epimerase: N565_00483.
5. D-Ribulose 5-phosphate <=> D-Ribose 5-phosphate. D-Ribose 5-phosphate <=> D-Ribulose 5-phosphate (R01056, EC 5.3.1.6). Catalysed by ribose 5-phosphate isomerase B: N565_00935.

Coenzyme A biosynthesis, pantothenate => CoA (module M00120, complete in this genome):
1. Pantothenate <=> D-4'-Phosphopantothenate. ATP + Pantothenate <=> ADP + D-4'-Phosphopantothenate (R03018, EC 2.7.1.33). Catalysed by type III pantothenate kinase: N565_00427.
2. D-4'-Phosphopantothenate <=> (R)-4'-Phosphopantothenoyl-L-cysteine. CTP + D-4'-Phosphopantothenate + L-Cysteine <=> CMP + Diphosphate + (R)-4'-Phosphopantothenoyl-L-cysteine (R04231, EC 6.3.2.5). Catalysed by phosphopantothenoylcysteine decarboxylase / phosphopantothenate---cysteine ligase: N565_00843.
3. (R)-4'-Phosphopantothenoyl-L-cysteine <=> Pantetheine 4'-phosphate. (R)-4'-Phosphopantothenoyl-L-cysteine <=> Pantetheine 4'-phosphate + CO2 (R03269, EC 4.1.1.36). Catalysed by phosphopantothenoylcysteine decarboxylase / phosphopantothenate---cysteine ligase: N565_00843.
4. Pantetheine 4'-phosphate <=> Dephospho-CoA. ATP + Pantetheine 4'-phosphate <=> Diphosphate + Dephospho-CoA (R03035, EC 2.7.7.3). Catalysed by pantetheine-phosphate adenylyltransferase: N565_00790.
5. Dephospho-CoA <=> CoA. ATP + Dephospho-CoA <=> ADP + CoA (R00130, EC 2.7.1.24). Catalysed by dephospho-CoA kinase: N565_01557.

Biotin biosynthesis, pimeloyl-ACP/CoA => biotin (module M00123, complete in this genome):
1. Pimeloyl-[acyl-carrier protein] <=> 8-Amino-7-oxononanoate. Pimeloyl-[acyl-carrier protein] + L-Alanine <=> 8-Amino-7-oxononanoate + Acyl-carrier protein + CO2 (R10124, EC 2.3.1.47). Catalysed by 8-amino-7-oxononanoate synthase: N565_00341.
2. New starting compound: Pimeloyl-CoA <=> 8-Amino-7-oxononanoate. Pimeloyl-CoA + L-Alanine <=> 8-Amino-7-oxononanoate + CoA + CO2 (R03210, EC 2.3.1.47). Catalysed by 8-amino-7-oxononanoate synthase: N565_00341.
3. 8-Amino-7-oxononanoate <=> 7,8-Diaminononanoate. S-Adenosyl-L-methionine + 8-Amino-7-oxononanoate <=> S-Adenosyl-4-methylthio-2-oxobutanoate + 7,8-Diaminononanoate (R03231, EC 2.6.1.62). Catalysed by adenosylmethionine---8-amino-7-oxononanoate aminotransferase: N565_00342.
4. 7,8-Diaminononanoate <=> Dethiobiotin. ATP + 7,8-Diaminononanoate + CO2 <=> ADP + Orthophosphate + Dethiobiotin (R03182, EC 6.3.3.3). Catalysed by dethiobiotin synthetase: N565_00343.
5. Dethiobiotin <=> Biotin. Dethiobiotin + Sulfur donor + 2 S-Adenosyl-L-methionine + 2 e- + 2 H+ <=> Biotin + 2 L-Methionine + 2 5'-Deoxyadenosine (R01078, EC 2.8.1.6). Catalysed by biotin synthase: N565_01712.

Molybdenum cofactor biosynthesis, GTP => molybdenum cofactor (module M00880, complete in this genome):
1. GTP <=> (8S)-3',8-Cyclo-7,8-dihydroguanosine 5'-triphosphate. GTP + S-Adenosyl-L-methionine + Reduced acceptor <=> (8S)-3',8-Cyclo-7,8-dihydroguanosine 5'-triphosphate + 5'-Deoxyadenosine + L-Methionine + Acceptor (R09394, EC 4.1.99.22). Catalysed by GTP 3',8-cyclase: N565_00150.
2. (8S)-3',8-Cyclo-7,8-dihydroguanosine 5'-triphosphate <=> Precursor Z. (8S)-3',8-Cyclo-7,8-dihydroguanosine 5'-triphosphate + H2O <=> Precursor Z + Diphosphate (R11372, EC 4.6.1.17). Catalysed by cyclic pyranopterin monophosphate synthase: N565_00233.
3. Precursor Z <=> Molybdopterin. Precursor Z + 2 Thiocarboxy-[sulfur-carrier protein] <=> Molybdopterin + 2 Sulfur-carrier protein (R09395, EC 2.8.1.12). Catalysed by molybdopterin synthase catalytic subunit: N565_01548.
4. Molybdopterin <=> Adenylated molybdopterin. ATP + Molybdopterin <=> Diphosphate + Adenylated molybdopterin (R09726, EC 2.7.7.75). Catalysed by molybdopterin adenylyltransferase: N565_00754.
5. Adenylated molybdopterin <=> Molybdoenzyme molybdenum cofactor. Adenylated molybdopterin + Molybdate <=> Molybdoenzyme molybdenum cofactor + AMP + H2O (R09735, EC 2.10.1.1). Catalysed by molybdopterin molybdotransferase: N565_00876, N565_01549.

Menaquinone biosynthesis, modified futalosine pathway (module M00931, complete in this genome):
1. Chorismate <=> 3-[(1-Carboxyvinyl)oxy]benzoate. Chorismate <=> 3-[(1-Carboxyvinyl)oxy]benzoate + H2O (R10666, EC 4.2.1.151). Catalysed by chorismate dehydratase: N565_01340.
2. 3-[(1-Carboxyvinyl)oxy]benzoate <=> 6-Amino-6-deoxyfutalosine. S-Adenosyl-L-methionine + 3-[(1-Carboxyvinyl)oxy]benzoate + H2O <=> 6-Amino-6-deoxyfutalosine + L-Methionine + HCO3- (R10667, EC 2.5.1.120). Catalysed by aminodeoxyfutalosine synthase: N565_01404.
3. 6-Amino-6-deoxyfutalosine <=> Dehypoxanthine futalosine. 6-Amino-6-deoxyfutalosine + H2O <=> Dehypoxanthine futalosine + Adenine (R10668, EC 3.2.2.30). Catalysed by adenosylhomocysteine/aminodeoxyfutalosine nucleosidase: N565_00109.
4. Dehypoxanthine futalosine <=> Cyclic dehypoxanthine futalosine. Dehypoxanthine futalosine + S-Adenosyl-L-methionine <=> Cyclic dehypoxanthine futalosine + 5'-Deoxyadenosine + L-Methionine (R08588, EC 1.21.98.1). Catalysed by cyclic dehypoxanthinyl futalosine synthase: N565_00495.
5. Cyclic dehypoxanthine futalosine <=> 1,4-Dihydroxy-6-naphthoate. Cyclic dehypoxanthine futalosine <=> 1,4-Dihydroxy-6-naphthoate + Glycerone (R08589, EC 4.1.99.29). Catalysed by 5,8-dihydroxy-2-naphthoate synthase: N565_01702.

Adenine ribonucleotide biosynthesis, IMP => ADP,ATP (module M00049, complete in this genome):
1. IMP <=> N6-(1,2-Dicarboxyethyl)-AMP. GTP + IMP + L-Aspartate <=> GDP + Orthophosphate + N6-(1,2-Dicarboxyethyl)-AMP (R01135, EC 6.3.4.4). Catalysed by adenylosuccinate synthase: N565_01528.
2. N6-(1,2-Dicarboxyethyl)-AMP <=> AMP. N6-(1,2-Dicarboxyethyl)-AMP <=> Fumarate + AMP (R01083, EC 4.3.2.2). Catalysed by adenylosuccinate lyase: N565_00022.
3. AMP <=> ADP. ATP + AMP <=> 2 ADP (R00127, EC 2.7.4.3). Catalysed by adenylate kinase: N565_00673.
4. ADP <=> ATP. ATP + NDP <=> ADP + Nucleoside triphosphate (R00331, EC 2.7.4.6). Catalysed by nucleoside-diphosphate kinase: N565_00367.

CMP-KDO biosynthesis, ribulose-5P => CMP-KDO (module M00063, complete in this genome):
1. D-Ribulose 5-phosphate <=> D-Arabinose 5-phosphate. D-Arabinose 5-phosphate <=> D-Ribulose 5-phosphate (R01530, EC 5.3.1.13). Catalysed by arabinose-5-phosphate isomerase: N565_01476.
2. D-Arabinose 5-phosphate <=> 3-Deoxy-D-manno-octulosonate 8-phosphate. 3-Deoxy-D-manno-octulosonate 8-phosphate + Orthophosphate <=> Phosphoenolpyruvate + D-Arabinose 5-phosphate + H2O (R03254, EC 2.5.1.55). Catalysed by 2-dehydro-3-deoxyphosphooctonate aldolase (KDO 8-P synthase): N565_00417.
3. 3-Deoxy-D-manno-octulosonate 8-phosphate <=> 3-Deoxy-D-manno-octulosonate. 3-Deoxy-D-manno-octulosonate 8-phosphate + H2O <=> 3-Deoxy-D-manno-octulosonate + Orthophosphate (R03350, EC 3.1.3.45). Catalysed by 3-deoxy-D-manno-octulosonate 8-phosphate phosphatase (KDO 8-P phosphatase): N565_00681.
4. 3-Deoxy-D-manno-octulosonate <=> CMP-3-deoxy-D-manno-octulosonate. CTP + 3-Deoxy-D-manno-octulosonate <=> Diphosphate + CMP-3-deoxy-D-manno-octulosonate (R03351, EC 2.7.7.38). Catalysed by 3-deoxy-manno-octulosonate cytidylyltransferase (CMP-KDO synthetase): N565_00836.

Leucine biosynthesis, 2-oxoisovalerate => 2-oxoisocaproate (module M00432, complete in this genome):
1. 3-Methyl-2-oxobutanoic acid + Acetyl-CoA <=> alpha-Isopropylmalate. alpha-Isopropylmalate + CoA <=> Acetyl-CoA + 3-Methyl-2-oxobutanoic acid + H2O (R01213, EC 2.3.3.13). Catalysed by 2-isopropylmalate synthase: N565_00578, N565_01750.
2. alpha-Isopropylmalate => (2R,3S)-3-Isopropylmalate. alpha-Isopropylmalate <=> 2-Isopropylmaleate + H2O (R03968, EC 4.2.1.33). Catalysed by 3-isopropylmalate/(R)-2-methylmalate dehydratase large subunit: N565_01748; 3-isopropylmalate/(R)-2-methylmalate dehydratase small subunit: leuD (N565_01747). Then: (2R,3S)-3-Isopropylmalate <=> 2-Isopropylmaleate + H2O (R04001, EC 4.2.1.33). Catalysed by 3-isopropylmalate/(R)-2-methylmalate dehydratase large subunit: N565_01748; 3-isopropylmalate/(R)-2-methylmalate dehydratase small subunit: leuD.
3. (2R,3S)-3-Isopropylmalate <=> 4-Methyl-2-oxopentanoate. (2R,3S)-3-Isopropylmalate + NAD+ <=> (2S)-2-Isopropyl-3-oxosuccinate + NADH + H+ (R04426, EC 1.1.1.85). Catalysed by 3-isopropylmalate dehydrogenase: N565_01749. Then: 4-Methyl-2-oxopentanoate + CO2 <=> (2S)-2-Isopropyl-3-oxosuccinate (R01652). Non-enzymatic.

Fatty acid biosynthesis, initiation (module M00082, complete in this genome):
1. Acetyl-CoA <=> Malonyl-CoA. ATP + Acetyl-CoA + HCO3- <=> ADP + Orthophosphate + Malonyl-CoA (R00742, EC 6.4.1.2). Catalysed by acetyl-CoA carboxylase, biotin carboxylase subunit: N565_01345; acetyl-CoA carboxylase carboxyl transferase subunit alpha: N565_00475; acetyl-CoA carboxylase carboxyl transferase subunit beta: N565_00119; acetyl-CoA carboxylase biotin carboxyl carrier protein: N565_01346.
2. Malonyl-CoA <=> Malonyl-[acyl-carrier protein]. Malonyl-CoA + Acyl-carrier protein <=> CoA + Malonyl-[acyl-carrier protein] (R01626, EC 2.3.1.39). Catalysed by [acyl-carrier-protein] S-malonyltransferase: N565_00108.
3. From the substrate of step 1: Acetyl-CoA <=> Acetyl-[acyl-carrier protein]. Reaction R01624. No gene is listed for this step.
4. Acetyl-[acyl-carrier protein] + Malonyl-[acyl-carrier protein] <=> Acetoacetyl-[acp]. Reaction R04355 (N565_00474), as in step 1 of module M00083.
Alternative to steps 3-4: Acetyl-CoA + Malonyl-[acyl-carrier protein] <=> Acetoacetyl-[acp]. Acetyl-CoA + Malonyl-[acyl-carrier protein] <=> Acetoacetyl-[acp] + CoA + CO2 (R10707, EC 2.3.1.180). Catalysed by 3-oxoacyl-[acyl-carrier-protein] synthase III: N565_00363, N565_01358.

GDP-DDmanHep biosynthesis, sedoheptulose-7P => GDP-DDmanHep (module M01028, complete in this genome):
1. Sedoheptulose 7-phosphate <=> D-glycero-alpha-D-manno-Heptose 7-phosphate (R09769, EC 5.3.1.28). Catalysed by D-sedoheptulose 7-phosphate isomerase: N565_01157, N565_01461.
2. D-glycero-alpha-D-manno-Heptose 7-phosphate <=> D-glycero-alpha-D-manno-Heptose 1,7-bisphosphate. D-glycero-alpha-D-manno-Heptose 7-phosphate + ATP <=> D-glycero-alpha-D-manno-Heptose 1,7-bisphosphate + ADP (R09770, EC 2.7.1.168). Catalysed by D-glycero-alpha-D-manno-heptose-7-phosphate kinase: N565_01462.
3. D-glycero-alpha-D-manno-Heptose 1,7-bisphosphate <=> D-glycero-alpha-D-manno-Heptose 1-phosphate. D-glycero-alpha-D-manno-Heptose 1,7-bisphosphate + H2O <=> D-glycero-alpha-D-manno-Heptose 1-phosphate + Orthophosphate (R09771, EC 3.1.3.83). Catalysed by D-glycero-D-manno-heptose 1,7-bisphosphate phosphatase: N565_01160.
4. D-glycero-alpha-D-manno-Heptose 1-phosphate <=> GDP-D-glycero-alpha-D-manno-heptose. D-glycero-alpha-D-manno-Heptose 1-phosphate + GTP <=> GDP-D-glycero-alpha-D-manno-heptose + Diphosphate (R09772, EC 2.7.7.71). Catalysed by D-glycero-alpha-D-manno-heptose 1-phosphate guanylyltransferase: N565_02430.

Serine biosynthesis, glycerate-3P => serine (module M00020, complete in this genome):
1. 3-Phospho-D-glycerate <=> 3-Phosphonooxypyruvate. 3-Phospho-D-glycerate + NAD+ <=> 3-Phosphonooxypyruvate + NADH + H+ (R01513, EC 1.1.1.95). Catalysed by D-3-phosphoglycerate dehydrogenase / 2-oxoglutarate reductase: N565_00903.
2. 3-Phosphonooxypyruvate <=> O-Phospho-L-serine. O-Phospho-L-serine + 2-Oxoglutarate <=> 3-Phosphonooxypyruvate + L-Glutamate (R04173, EC 2.6.1.52). Catalysed by phosphoserine aminotransferase: N565_00361.
3. O-Phospho-L-serine <=> L-Serine. O-Phospho-L-serine + H2O <=> L-Serine + Orthophosphate (R00582, EC 3.1.3.3). Catalysed by phosphoserine phosphatase: N565_00262.

Proline biosynthesis, glutamate => proline (module M00015, complete in this genome):
1. L-Glutamate <=> L-Glutamyl 5-phosphate. ATP + L-Glutamate <=> ADP + L-Glutamyl 5-phosphate (R00239, EC 2.7.2.11). Catalysed by glutamate 5-kinase: N565_00089.
2. L-Glutamyl 5-phosphate <=> L-Glutamate 5-semialdehyde. L-Glutamate 5-semialdehyde + Orthophosphate + NADP+ <=> L-Glutamyl 5-phosphate + NADPH + H+ (R03313, EC 1.2.1.41). Catalysed by glutamate-5-semialdehyde dehydrogenase: N565_00592.
3. L-Glutamate 5-semialdehyde <=> (S)-1-Pyrroline-5-carboxylate. L-Glutamate 5-semialdehyde <=> (S)-1-Pyrroline-5-carboxylate + H2O (R03314). Non-enzymatic.
4. (S)-1-Pyrroline-5-carboxylate <=> L-Proline. L-Proline + NADP+ <=> (S)-1-Pyrroline-5-carboxylate + NADPH + H+ (R01251, EC 1.5.1.2). Catalysed by pyrroline-5-carboxylate reductase: N565_01088.

Dissimilatory nitrate reduction, nitrate => ammonia (module M00530, complete in this genome):
1. Nitrate <=> Nitrite. Nitrite + Acceptor + H2O <=> Nitrate + Reduced acceptor (R00798, EC 1.7.99.-). Catalysed by nitrate reductase (cytochrome): N565_00803; nitrate reductase (cytochrome), electron transfer subunit: N565_00806. Alternatively: 2 Ferrocytochrome + Nitrate <=> 2 Ferricytochrome + Nitrite + H2O (R03071, EC 1.9.6.1). Catalysed by nitrate reductase (cytochrome): N565_00803.
2. Nitrite <=> Ammonia. Ammonia + 2 H2O + 6 Ferricytochrome c <=> Nitrite + 6 Ferrocytochrome c + 6 H+ (R05712, EC 1.7.2.2). Catalysed by nitrite reductase (cytochrome c-552): N565_01394; cytochrome c nitrite reductase small subunit: N565_01395.

Phosphatidylethanolamine (PE) biosynthesis, PA => PS => PE (module M00093, complete in this genome):
1. Phosphatidate <=> CDP-diacylglycerol. CTP + Phosphatidate <=> Diphosphate + CDP-diacylglycerol (R01799, EC 2.7.7.41). Catalysed by phosphatidate cytidylyltransferase: N565_01383.
2. CDP-diacylglycerol <=> Phosphatidylserine. CDP-diacylglycerol + L-Serine <=> CMP + Phosphatidylserine (R01800, EC 2.7.8.8). Catalysed by CDP-diacylglycerol---serine O-phosphatidyltransferase: N565_01125.
3. Phosphatidylserine <=> Phosphatidylethanolamine. Phosphatidylserine <=> Phosphatidylethanolamine + CO2 (R02055, EC 4.1.1.65). Catalysed by phosphatidylserine decarboxylase: N565_00866, N565_01126.

Arginine biosynthesis, ornithine => arginine (module M00844, complete in this genome):
1. Carbamoyl phosphate + L-Ornithine <=> L-Citrulline. Carbamoyl phosphate + L-Ornithine <=> Orthophosphate + L-Citrulline (R01398, EC 2.1.3.3). Catalysed by ornithine carbamoyltransferase: N565_01006.
2. L-Citrulline + L-Aspartate <=> N-(L-Arginino)succinate. ATP + L-Citrulline + L-Aspartate <=> AMP + Diphosphate + N-(L-Arginino)succinate (R01954, EC 6.3.4.5). Catalysed by argininosuccinate synthase: N565_00697.
3. N-(L-Arginino)succinate <=> L-Arginine + Fumarate. N-(L-Arginino)succinate <=> Fumarate + L-Arginine (R01086, EC 4.3.2.1). Catalysed by argininosuccinate lyase: N565_00941.

CMP-Neu5Ac biosynthesis, bacteria, UDP-GlcNAc => CMP-Neu5Ac (module M00922, complete in this genome):
1. UDP-N-acetyl-alpha-D-glucosamine <=> N-Acetyl-D-mannosamine. UDP-N-acetyl-alpha-D-glucosamine + H2O <=> N-Acetyl-D-mannosamine + UDP (R00414, EC 3.2.1.183). Catalysed by UDP-N-acetylglucosamine 2-epimerase (hydrolysing): N565_01151.
2. N-Acetyl-D-mannosamine <=> N-Acetylneuraminate. N-Acetylneuraminate + Orthophosphate <=> N-Acetyl-D-mannosamine + Phosphoenolpyruvate + H2O (R01804, EC 2.5.1.56). Catalysed by N-acetylneuraminate synthase: N565_01150.
3. N-Acetylneuraminate <=> CMP-N-acetylneuraminate. CTP + N-Acetylneuraminate <=> Diphosphate + CMP-N-acetylneuraminate (R01117, EC 2.7.7.43). Catalysed by N-acylneuraminate cytidylyltransferase: N565_01152.

UDP-BacNAc4NAc biosynthesis, UDP-GlcNAc => UDP-BacNAc4NAc (module M01010, complete in this genome):
1. UDP-N-acetyl-alpha-D-glucosamine <=> UDP-2-acetamido-4-dehydro-2,6-dideoxyglucose. UDP-N-acetyl-alpha-D-glucosamine <=> UDP-2-acetamido-4-dehydro-2,6-dideoxyglucose + H2O (R10266, EC 4.2.1.135). Catalysed by UDP-N-acetylglucosamine 4,6-dehydratase: N565_01131.
2. UDP-2-acetamido-4-dehydro-2,6-dideoxyglucose <=> UDP-2-acetamido-4-amino-2,4,6-trideoxy-alpha-D-glucose. UDP-2-acetamido-4-amino-2,4,6-trideoxy-alpha-D-glucose + 2-Oxoglutarate <=> UDP-2-acetamido-4-dehydro-2,6-dideoxyglucose + L-Glutamate (R04529, EC 2.6.1.34). Catalysed by UDP-N-acetylbacillosamine transaminase: N565_01132.
3. UDP-2-acetamido-4-amino-2,4,6-trideoxy-alpha-D-glucose <=> UDP-N,N'-diacetylbacillosamine. UDP-2-acetamido-4-amino-2,4,6-trideoxy-alpha-D-glucose + Acetyl-CoA <=> UDP-N,N'-diacetylbacillosamine + CoA (R10099, EC 2.3.1.203). Catalysed by UDP-N-acetylbacillosamine N-acetyltransferase: N565_01134.

CMP-Leg5Ac7Ac biosynthesis, UDP-BacNAc4NAc => CMP-Leg5Ac7Ac (module M01011, complete in this genome):
1. UDP-N,N'-diacetylbacillosamine <=> 2,4-Diacetamido-2,4,6-trideoxy-D-mannopyranose. UDP-N,N'-diacetylbacillosamine + H2O <=> UDP + 2,4-Diacetamido-2,4,6-trideoxy-D-mannopyranose (R10187, EC 3.2.1.184). Catalysed by GDP/UDP-N,N'-diacetylbacillosamine 2-epimerase (hydrolysing): N565_02350.
2. 2,4-Diacetamido-2,4,6-trideoxy-D-mannopyranose <=> N,N'-Diacetyllegionaminate. 2,4-Diacetamido-2,4,6-trideoxy-D-mannopyranose + Phosphoenolpyruvate + H2O <=> N,N'-Diacetyllegionaminate + Orthophosphate (R10304, EC 2.5.1.101). Catalysed by N,N'-diacetyllegionaminate synthase: N565_02345.
3. N,N'-Diacetyllegionaminate <=> CMP-N,N'-diacetyllegionaminate. CTP + N,N'-Diacetyllegionaminate <=> CMP-N,N'-diacetyllegionaminate + Diphosphate (R10182, EC 2.7.7.82). Catalysed by CMP-N,N'-diacetyllegionaminic acid synthase: N565_02365.

Cysteine biosynthesis, serine => cysteine (module M00021, complete in this genome):
1. L-Serine <=> O-Acetyl-L-serine. L-Serine + Acetyl-CoA <=> O-Acetyl-L-serine + CoA (R00586, EC 2.3.1.30). Catalysed by serine O-acetyltransferase: N565_00786.
2. O-Acetyl-L-serine + Hydrogen sulfide <=> L-Cysteine. O-Acetyl-L-serine + Hydrogen sulfide <=> L-Cysteine + Acetate (R00897, EC 2.5.1.47). Catalysed by cysteine synthase: N565_00922.

Phosphate acetyltransferase-acetate kinase pathway, acetyl-CoA => acetate (module M00579, complete in this genome):
1. Acetyl-CoA <=> Acetyl phosphate. Acetyl-CoA + Orthophosphate <=> CoA + Acetyl phosphate (R00230, EC 2.3.1.8). Catalysed by phosphate acetyltransferase: N565_00716.
2. Acetyl phosphate <=> Acetate. ATP + Acetate <=> ADP + Acetyl phosphate (R00315, EC 2.7.2.1). Catalysed by acetate kinase: N565_00717.

Proline degradation, proline => glutamate (module M00970, complete in this genome):
1. L-Proline <=> (S)-1-Pyrroline-5-carboxylate. L-Proline + Quinone <=> (S)-1-Pyrroline-5-carboxylate + Hydroquinone (R01253, EC 1.5.5.2). Catalysed by RHH-type transcriptional regulator, proline utilization regulon repressor / proline dehydrogenase / delta 1-pyrroline-5-carboxylate dehydrogenase: N565_01533.
2. (S)-1-Pyrroline-5-carboxylate <=> L-Glutamate 5-semialdehyde. L-Glutamate 5-semialdehyde <=> (S)-1-Pyrroline-5-carboxylate + H2O (R03314). Non-enzymatic.
3. L-Glutamate 5-semialdehyde <=> L-Glutamate. L-Glutamate 5-semialdehyde + NADP+ + H2O <=> L-Glutamate + NADPH + H+ (R13148, EC 1.2.1.88). Catalysed by RHH-type transcriptional regulator, proline utilization regulon repressor / proline dehydrogenase / delta 1-pyrroline-5-carboxylate dehydrogenase: N565_01533.

UDP-Galf biosynthesis, UDP-Glc => UDP-Galf (module M01004, complete in this genome):
1. UDP-glucose <=> UDP-alpha-D-galactose (R00291, EC 5.1.3.2). Catalysed by UDP-glucose 4-epimerase: N565_01142.
2. UDP-alpha-D-galactose <=> UDP-alpha-D-galactofuranose (R00505, EC 5.4.99.9). Catalysed by UDP-galactopyranose mutase: N565_01472.

Citrate cycle (TCA cycle, Krebs cycle) (module M00009, partly present):
1. Acetyl-CoA + Oxaloacetate <=> Citrate. Reaction R00351 (N565_01710), as in step 1 of module M00010.
2. Citrate <=> Isocitrate. Reaction R01325 (N565_00855), as in step 2 of module M00010. Then: Reaction R01900 (N565_00855), as in step 2 of module M00010. Alternatively: Reaction R01324 (N565_00855), as in step 2 of module M00010.
3. Isocitrate <=> 2-Oxoglutarate. Reaction R01899 (N565_00565), as in step 3 of module M00010. Then: Reaction R00268 (N565_00565), as in step 3 of module M00010. Alternatively: Reaction R00267 (N565_00565), as in step 3 of module M00010.
4. 2-Oxoglutarate + Enzyme N6-(lipoyl)lysine => [Dihydrolipoyllysine-residue succinyltransferase] S-succinyldihydrolipoyllysine. Reaction R00621 then R03316 or R01700. No gene is listed for this step.
5. [Dihydrolipoyllysine-residue succinyltransferase] S-succinyldihydrolipoyllysine => Succinyl-CoA + Enzyme N6-(dihydrolipoyl)lysine. Reaction R02570. No gene is listed for this step.
6. Enzyme N6-(dihydrolipoyl)lysine <=> Enzyme N6-(lipoyl)lysine. Reaction R07618. No gene is listed for this step.
Alternative to steps 4-5: 2-Oxoglutarate <=> Succinyl-CoA. 2 Reduced ferredoxin + Succinyl-CoA + CO2 + 2 H+ <=> 2 Oxidized ferredoxin + 2-Oxoglutarate + CoA (R01197, EC 1.2.7.11, 1.2.7.3). Catalysed by 2-oxoglutarate/2-oxoacid ferredoxin oxidoreductase subunit alpha: N565_00570; 2-oxoglutarate/2-oxoacid ferredoxin oxidoreductase subunit beta: N565_00571; 2-oxoglutarate ferredoxin oxidoreductase subunit delta: oorD (N565_00569); 2-oxoglutarate ferredoxin oxidoreductase subunit gamma: oorC (N565_00572).
7. Succinyl-CoA <=> Succinate. ATP + Succinate + CoA <=> ADP + Orthophosphate + Succinyl-CoA (R00405, EC 6.2.1.5). Catalysed by succinyl-CoA synthetase alpha subunit: N565_00568; succinyl-CoA synthetase beta subunit: sucC (N565_00567).
8. Succinate <=> Fumarate. Quinone + Succinate <=> Hydroquinone + Fumarate (R02164, EC 1.3.5.1). Catalysed by succinate dehydrogenase flavoprotein subunit: N565_00441; succinate dehydrogenase iron-sulfur subunit: N565_00470; succinate dehydrogenase cytochrome b subunit: N565_00471; succinate dehydrogenase iron-sulfur subunit: frdB (N565_00442); succinate dehydrogenase subunit C: N565_00440.
9. Fumarate <=> (S)-Malate. (S)-Malate <=> Fumarate + H2O (R01082, EC 4.2.1.2). Catalysed by fumarate hydratase, class II: fumC (N565_01400).
10. (S)-Malate <=> Oxaloacetate. (S)-Malate + NAD+ <=> Oxaloacetate + NADH + H+ (R00342, EC 1.1.1.37). Catalysed by malate dehydrogenase: N565_00566. Alternatively: (S)-Malate + Quinone <=> Oxaloacetate + Hydroquinone (R00361, EC 1.1.5.4). Catalysed by malate dehydrogenase (quinone): N565_00426.

Reductive citrate cycle (Arnon-Buchanan cycle) (module M00173, partly present):
1. Acetyl-CoA <=> Pyruvate. 2 Reduced ferredoxin + Acetyl-CoA + CO2 + 2 H+ <=> 2 Oxidized ferredoxin + Pyruvate + CoA (R01196, EC 1.2.7.1, 1.2.7.11). Catalysed by 2-oxoglutarate/2-oxoacid ferredoxin oxidoreductase subunit alpha: N565_00570; 2-oxoglutarate/2-oxoacid ferredoxin oxidoreductase subunit beta: N565_00571; pyruvate-ferredoxin/flavodoxin oxidoreductase: N565_01507. Alternatively: Pyruvate + CoA + Oxidized flavodoxin <=> Acetyl-CoA + CO2 + Reduced flavodoxin (R10866, EC 1.2.8.1). Catalysed by pyruvate-ferredoxin/flavodoxin oxidoreductase: N565_01507.
2. Pyruvate <=> Phosphoenolpyruvate. Reaction R00199 or R00206. No gene is listed for this step.
